One subsystem of Model Exported from COBRA Toolbox (emilpaulitz/PCM), a genome-scale metabolic model of an organism or community that the file does not name: 5 reactions and 3 genes.

reaction | equation | compartment | EC | gene rule | PMID
3-dehydroquinate hydro-lyase | 3-Dehydroquinate <-> H2O, water + 3-Dehydroshikimate | chloroplast | 4.2.1.10 | - | -
shikimate:NADP+ 3-oxidoreductase | NADPH + H+, proton + 3-Dehydroshikimate -> NADP+ + Shikimate | chloroplast | 1.1.1.25, 1.1.1.282 | - | -
SA kinase | Adenosine 5-triphosphate + Shikimate -> Adenosine 5-diphosphate + H+, proton + Shikimate 3-phosphate | chloroplast | 2.7.1.71 | LOC103703479 | -
phosphoenolpyruvate:3-phosphoshikimate 5-O-(1-carboxyvinyl)-transferase | Phosphoenolpyruvate + Shikimate 3-phosphate <-> Orthophosphate + 5-Enolpyruvyl-shikimate-3-phosphate | chloroplast | 2.5.1.19 | LOC103723775 or lcl_NC_052408.1_prot_XP_008813028.2_300 | -
5-O-(1-Carboxyvinyl)-3-phosphoshikimate phosphate-lyase (chorismate-forming) | 5-Enolpyruvyl-shikimate-3-phosphate -> Orthophosphate + Chorismate | chloroplast | 4.2.3.5 | - | -

Genes: LOC103723775, lcl_NC_052408.1_prot_XP_008813028.2_300, LOC103703479

Subsystem: MetaCyc:chorismate biosynthesis from 3-dehydroquinate